One subsystem of SRR9275397.asm1 (Gibbons-Lab/2021_microbiome_course_data), a genome-scale metabolic model of an organism or community that the file does not name: 125 reactions and 96 genes.
The model file names no subsystems; reactions are grouped by the subsystem or pathway that their identifiers have in BiGG, VMH, KEGG or MetaCyc, so a group may be only a fragment of its pathway.

1. 1,3-propanediol dehydrogenase
   3-Hydroxypropanal + H+ + NADPH ⇌ 1,3-Propanediol + NADP+  (cytosol)
   Genes: k141_130_29

2. 2-dehydro-D-gluconate reductase (NADH)
   2-Dehydro-D-gluconate + H+ + NADH → D-Gluconate + NAD+  (cytosol)
   Genes: k141_108_65

3. 5-keto-D-gluconate 5-reductase
   D-Gluconate + NAD+ ⇌ 5-Dehydro-D-gluconate + H+ + NADH  (cytosol)
   Genes: k141_78_70

4. 5-dehydro-D-gluconate reductase, EC 1.1.1.69
   5-Dehydro-D-gluconate + H+ + NADPH → D-Gluconate + NADP+  (cytosol)
   Genes: k141_78_70

5. 2-dehydro-D-gluconate reductase (NADPH), EC 1.1.1.215
   2-Dehydro-D-gluconate + H+ + NADPH → D-Gluconate + NADP+  (cytosol)
   Genes: k141_108_65

6. N-acetylmuramate 6-phosphate hydrolase, EC 4.2.1.126
   N-acetylmuramate 6-phosphate + H2O → N-Acetyl-D-glucosamine 6-phosphate + D-Lactate  (cytosol)
   Genes: k141_71_2

7. N-acetylglucosamine-6-phosphate deacetylase, EC 3.5.1.25
   N-Acetyl-D-glucosamine 6-phosphate + H2O → Acetate + D-Glucosamine 6-phosphate  (cytosol)
   Genes: k141_125_16 or k141_25_61

8. Glucosamine-6-phosphate deaminase, EC 3.5.99.6
   D-Glucosamine 6-phosphate + H2O → D-Fructose 6-phosphate + Ammonium  (cytosol)
   Genes: k141_17_2

9. D-fructose 6-phosphate phosphatase
   D-Fructose 6-phosphate + H2O → D-Fructose + Phosphate  (cytosol)
   Genes: k141_26_20

10. Hexokinase (D-fructose:ATP), EC 2.7.1.1, 2.7.1.4
   ATP + D-Fructose → ADP + D-Fructose 6-phosphate + H+  (cytosol)
   Genes: k141_17_6 or k141_64_49

11. Mannose-6-phosphate isomerase, EC 5.3.1.8
   D-Mannose 6-phosphate ⇌ D-Fructose 6-phosphate  (cytosol)
   Genes: k141_108_112 or k141_134_16 or k141_17_83 or k141_93_35

12. Xylose isomerase, EC 5.3.1.5
   D-Glucose ⇌ D-Fructose  (cytosol)
   Genes: k141_108_118

13. N-Acetylneuraminate lyase, EC 4.1.3.3
   N-Acetylneuraminate → N-Acetyl-D-mannosamine + Pyruvate  (cytosol)
   Genes: k141_17_5

14. Methylisocitrate lyase, EC 4.1.3.30
   Methylisocitrate ⇌ Pyruvate + Succinate  (cytosol)

15. 3-oxoacid CoA-transferase (Succinyl-CoA: 3-methylbutanoate)
   3-Methylbutanoic acid + Succinyl-CoA ⇌ Isovaleryl-CoA + Succinate  (cytosol)
   Genes: k141_78_15

16. 3-Methylbutanoyl-CoA:(acceptor) 2,3-oxidoreductase, EC 1.3.8.4, 1.3.8.7, 1.3.99.10
   FAD + Isovaleryl-CoA ⇌ 3-Methylbut-2-enoyl-CoA + FADH2  (cytosol)

17. Propanoyl-CoA: succinate CoA-transferase, EC 2.8.3.1
   Propanoyl-CoA + Succinate → Propionate (n-C3:0) + Succinyl-CoA  (cytosol)
   Genes: k141_78_15

18. Acetate-CoA ligase (ADP-forming), EC 6.2.1.13
   ATP + CoA + Propionate (n-C3:0) → ADP + Phosphate + Propanoyl-CoA  (cytosol)
   Genes: k141_89_9

19. 2-methylcitrate synthase, EC 2.3.3.5
   H2O + Oxaloacetate + Propanoyl-CoA → 2-Methylcitrate + CoA + H+  (cytosol)
   Genes: k141_134_278

20. 2-methylcitrate dehydratase, EC 4.2.1.79
   2-Methylcitrate → Cis-2-Methylaconitate + H2O  (cytosol)

21. 2-methylisocitrate dehydratase, EC 4.2.1.99
   Cis-2-Methylaconitate + H2O ⇌ Methylisocitrate  (cytosol)
   Genes: k141_134_276

22. Phosphate acetyltransferase, EC 2.3.1.222, 2.3.1.8
   Phosphate + Propanoyl-CoA → CoA + Propanoyl phosphate  (cytosol)
   Genes: k141_46_16 or k141_75_61

23. Propionate kinase, EC 2.7.2.15
   ADP + Propanoyl phosphate ⇌ ATP + Propionate (n-C3:0)  (cytosol)
   Genes: k141_75_62

24. Methylmalonyl-CoA mutase
   Succinyl-CoA → (S)-Methylmalonyl-CoA  (cytosol)
   Genes: k141_59_45

25. Methylmalonyl-CoA decarboxylase, EC 4.1.1.41, 4.1.1.9
   H+ + (S)-Methylmalonyl-CoA → CO2 + Propanoyl-CoA  (cytosol)
   Genes: k141_9_13

26. Methylmalonyl-CoA epimerase, EC 5.1.99.1
   (R)-Methylmalonyl-CoA ⇌ (S)-Methylmalonyl-CoA  (cytosol)
   Genes: k141_9_12

27. Methylmalonyl-CoA mutase, EC 5.4.99.2
   Succinyl-CoA → (R)-Methylmalonyl-CoA  (cytosol)
   Genes: k141_59_45 or (k141_59_44 and k141_59_45)

28. Alcohol dehydrogenase (glycerol), EC 1.1.1.21, 1.1.1.72
   D-Glyceraldehyde + H+ + NADH ⇌ Glycerol + NAD+  (cytosol)
   Genes: k141_100_19 or k141_20_12 or k141_35_69

29. Glycerol kinase, EC 2.7.1.30
   ATP + Glycerol → ADP + Glycerol 3-phosphate + H+  (cytosol)
   Genes: k141_87_75

30. Glycerol-3-phosphate dehydrogenase (NADP), EC 1.1.1.94
   Glycerol 3-phosphate + NADP+ ⇌ Dihydroxyacetone phosphate + H+ + NADPH  (cytosol)
   Genes: k141_17_14

31. Alkaline phosphatase, EC 3.1.3.1, 3.1.3.2
   Dihydroxyacetone phosphate + H2O → Dihydroxyacetone + Phosphate  (cytosol)
   Genes: k141_127_29

32. Dihydroxyacetone phosphotransferase, EC 2.7.1.121
   Dihydroxyacetone + Phosphoenolpyruvate → Dihydroxyacetone phosphate + Pyruvate  (cytosol)
   Genes: k141_139_54

33. L-fuculose 1-phosphate aldolase, EC 4.1.2.17
   L-Fuculose 1-phosphate ⇌ Dihydroxyacetone phosphate + L-Lactaldehyde  (cytosol)
   Genes: k141_91_33

34. Rhamnulose-1-phosphate aldolase, EC 4.1.2.19
   L-Rhamnulose 1-phosphate ⇌ Dihydroxyacetone phosphate + L-Lactaldehyde  (cytosol)
   Genes: k141_89_30

35. Tagatose-bisphosphate aldolase, EC 4.1.2.40
   D-Tagatose 1,6-biphosphate ⇌ Dihydroxyacetone phosphate + Glyceraldehyde 3-phosphate  (cytosol)
   Genes: k141_64_55

36. Lactaldehyde dehydrogenase, EC 1.2.1.22
   H2O + L-Lactaldehyde + NAD+ → 2 H+ + L-Lactate + NADH  (cytosol)
   Genes: k141_116_31 or k141_134_115

37. Lacaldehyde reductase (S-propane-1,2-diol forming), EC 1.1.1.77
   H+ + L-Lactaldehyde + NADH ⇌ (S)-Propane-1,2-diol + NAD+  (cytosol)
   Genes: k141_100_19 or k141_35_69

38. Alcohol dehydrogenase (butanol), EC 1.1.1.-
   Butanol + NAD+ ⇌ Butanal + H+ + NADH  (cytosol)
   Genes: k141_35_69

39. Aldehyde dehydrogenase (butanal, NAD)
   Butanal + H2O + NAD+ → Butyrate (n-C4:0) + 2 H+ + NADH  (cytosol)
   Genes: k141_134_115

40. Aldehyde dehydrogenase (phenylacetaldehyde, NAD), EC 1.2.1.39, 1.2.1.5
   H2O + NAD+ + Phenylacetaldehyde ⇌ 2 H+ + NADH + Phenylacetic acid  (cytosol)
   Genes: k141_116_31 or k141_134_115

41. Phenylacetate-CoA ligase, EC 6.2.1.30
   ATP + CoA + Phenylacetic acid → AMP + Phenylacetyl-CoA + Diphosphate  (cytosol)
   Genes: k141_64_52

42. Phenylacetyl-CoA thioesterase
   H2O + Phenylacetyl-CoA → CoA + H+ + Phenylacetic acid  (cytosol)

43. Aldehyde dehydrogenase (propanal, NADP)
   H2O + NADP+ + Propanal → 2 H+ + NADPH + Propionate (n-C3:0)  (cytosol)
   Genes: k141_130_29

44. Allantoate amidohydrolase, EC 3.5.3.9
   Allantoate + 2 H2O + 2 H+ → CO2 + 2 Ammonium + (-)-Ureidoglycolate  (cytosol)

45. Altronate hydrolase, EC 4.2.1.7
   D-Altronate → 2-Dehydro-3-deoxy-D-gluconate + H2O  (cytosol)
   Genes: k141_37_100

46. 2-dehydro-3-deoxygluconokinase, EC 2.7.1.178, 2.7.1.45
   2-Dehydro-3-deoxy-D-gluconate + ATP → 2-Dehydro-3-deoxy-D-gluconate 6-phosphate + ADP + H+  (cytosol)
   Genes: k141_37_102 or k141_78_190

47. L-fucose isomerase, EC 5.3.1.3
   D Arabinose ⇌ D-Ribulose  (cytosol)
   Genes: k141_55_30

48. L-arabinose isomerase, EC 5.3.1.4, 5.3.1.5
   L-Arabinose ⇌ L-Ribulose  (cytosol)
   Genes: k141_91_34

49. L-ribulokinase (L-ribulose), EC 2.7.1.16
   ATP + L-Ribulose → ADP + H+ + L-Ribulose 5-phosphate  (cytosol)
   Genes: k141_108_119 or k141_91_35

50. L-ribulose-phosphate 4-epimerase, EC 5.1.3.4
   L-Ribulose 5-phosphate ⇌ D-Xylulose 5-phosphate  (cytosol)
   Genes: k141_25_68 or k141_91_33

51. 3,5-cyclic-nucleotide phosphodiesterase
   Cyclic diguanosine monophosphate + H2O → 5-Phosphoguanylyl(3->5)guanosine + H+  (cytosol)
   Genes: k141_108_121 or k141_108_150 or k141_26_41

52. 2,5-diketo-D-gluconate reductase
   2,5-diketo-D-gluconate + H+ + NADPH → 2-Dehydro-L-gulonate + NADP+  (cytosol)
   Genes: k141_89_13

53. 2-Dehydro-L-gulonate reductase to gluconate (NADH)
   2-Dehydro-L-gulonate + H+ + NADH → D-Gluconate + NAD+  (cytosol)
   Genes: k141_108_65

54. 2-Dehydro-L-gulonate reductase to gluconate (NADPH)
   2-Dehydro-L-gulonate + H+ + NADPH → D-Gluconate + NADP+  (cytosol)
   Genes: k141_108_65

55. 2,5-diketo-D-gluconate reductase (NADH)
   2,5-diketo-D-gluconate + H+ + NADH → 5-Dehydro-D-gluconate + NAD+  (cytosol)
   Genes: k141_108_65

56. 2,5-diketo-D-gluconate reductase (NADPH), EC 1.1.1.215
   2,5-diketo-D-gluconate + H+ + NADPH → 5-Dehydro-D-gluconate + NADP+  (cytosol)
   Genes: k141_108_65

57. Deoxyribokinase, EC 2.7.1.15
   ATP + Deoxyribose → 2-Deoxy-D-ribose 5-phosphate + ADP + H+  (cytosol)
   Genes: k141_64_49

58. Deoxyribose-phosphate aldolase, EC 4.1.2.4
   2-Deoxy-D-ribose 5-phosphate → Acetaldehyde + Glyceraldehyde 3-phosphate  (cytosol)
   Genes: k141_35_31

59. Aldehyde dehydrogenase (acetaldehyde, NAD), EC 1.2.1.3, 1.2.1.5
   Acetaldehyde + H2O + NAD+ → Acetate + 2 H+ + NADH  (cytosol)
   Genes: k141_116_31 or k141_134_115

60. Aldehyde dehydrogenase (acetaldehyde, NADP), EC 1.2.1.-, 1.2.1.4, 1.2.1.5
   Acetaldehyde + H2O + NADP+ → Acetate + 2 H+ + NADPH  (cytosol)
   Genes: k141_116_31 or k141_130_29 or k141_9_18

61. D(-)-tartrate dehydratase, EC 4.2.1.81
   D-tartrate → H2O + Oxaloacetate  (cytosol)
   Genes: k141_134_178

62. D-fructose 1-phosphate phosphatase
   D-Fructose 1-phosphate + H2O → D-Fructose + Phosphate  (cytosol)
   Genes: k141_26_20

63. L-fucose isomerase, EC 5.3.1.3
   L-Fucose ⇌ L-fuculose  (cytosol)
   Genes: k141_55_30

64. L-fuculokinase, EC 2.7.1.51
   ATP + L-fuculose → ADP + L-Fuculose 1-phosphate + H+  (cytosol)

65. Beta-fructofuranosidase, EC 3.2.1.26
   H2O + Sucrose 6-phosphate → D-Fructose + D-Glucose 6-phosphate  (cytosol)

66. Phosphoglucomutase, EC 5.4.2.2, 5.4.2.5, 5.4.2.8
   D-Glucose 1-phosphate ⇌ D-Glucose 6-phosphate  (cytosol)
   Genes: k141_134_288 or k141_17_12 or k141_25_72 or k141_55_28 or k141_92_32

67. Alpha,alpha-trehalose-phosphate synthase (UDP-forming), EC 2.4.1.15
   D-Glucose 6-phosphate + UDPglucose → H+ + Alpha,alpha'-Trehalose 6-phosphate + UDP  (cytosol)
   Genes: k141_26_31

68. Trehalose-6-phosphate hydrolase, EC 3.2.1.122, 3.2.1.93
   H2O + Alpha,alpha'-Trehalose 6-phosphate → D-Glucose 6-phosphate + D-Glucose  (cytosol)
   Genes: k141_37_81 or k141_55_15 or k141_55_23

69. Trehalose-phosphatase, EC 3.1.3.12
   H2O + Alpha,alpha'-Trehalose 6-phosphate → Phosphate + Trehalose  (cytosol)
   Genes: k141_26_31 or k141_75_62

70. Maltose trehalose isomerase, EC 5.4.99.16
   Trehalose ⇌ Maltose  (cytosol)
   Genes: k141_55_23

71. Amylomaltase (maltotriose), EC 2.4.1.25
   Maltose + Maltotriose → D-Glucose + Maltotetraose  (cytosol)
   Genes: k141_55_8

72. Amylomaltase (maltotetraose), EC 2.4.1.25
   Maltose + Maltotetraose → D-Glucose + Maltopentaose  (cytosol)
   Genes: k141_55_8

73. Amylomaltase (maltopentaose), EC 2.4.1.25
   Maltose + Maltopentaose → D-Glucose + Maltohexaose  (cytosol)
   Genes: k141_55_8

74. Amylomaltase (maltohexaose), EC 2.4.1.25
   Maltose + Maltohexaose → D-Glucose + Maltoheptaose  (cytosol)
   Genes: k141_55_8

75. Maltodextrin glucosidase (maltoheptaose), EC 3.2.1.20
   H2O + Maltoheptaose → D-Glucose + Maltohexaose  (cytosol)
   Genes: k141_55_15 or k141_55_23

76. Maltodextrin glucosidase (maltohexaose), EC 3.2.1.20
   H2O + Maltohexaose → D-Glucose + Maltopentaose  (cytosol)
   Genes: k141_55_15 or k141_55_23

77. Maltodextrin glucosidase (maltopentaose), EC 3.2.1.20, 3.2.1.74
   H2O + Maltopentaose → D-Glucose + Maltotetraose  (cytosol)
   Genes: k141_55_15 or k141_55_23

78. Maltodextrin glucosidase (maltotetraose)
   H2O + Maltotetraose → D-Glucose + Maltotriose  (cytosol)
   Genes: k141_55_15 or k141_55_23

79. Maltodextrin glucosidase (maltotriose), EC 3.2.1.20
   H2O + Maltotriose → D-Glucose + Maltose  (cytosol)
   Genes: k141_130_40 or k141_55_15 or k141_55_23

80. Maltodextrin phosphorylase (maltopentaose), EC 2.4.1.1
   Maltopentaose + Phosphate ⇌ D-Glucose 1-phosphate + Maltotetraose  (cytosol)
   Genes: k141_68_10

81. Maltodextrin phosphorylase (maltohexaose), EC 2.4.1.1
   Maltohexaose + Phosphate ⇌ D-Glucose 1-phosphate + Maltopentaose  (cytosol)
   Genes: k141_68_10

82. Maltodextrin phosphorylase (maltoheptaose), EC 2.4.1.1
   Maltoheptaose + Phosphate ⇌ D-Glucose 1-phosphate + Maltohexaose  (cytosol)
   Genes: k141_68_10

83. UDPglucose--hexose-1-phosphate uridylyltransferase, EC 2.7.7.12
   Alpha-D-Galactose 1-phosphate + UDPglucose ⇌ D-Glucose 1-phosphate + UDPgalactose  (cytosol)

84. UDPglucose 4-epimerase, EC 5.1.3.2
   UDPglucose ⇌ UDPgalactose  (cytosol)
   Genes: k141_108_39 or k141_127_17 or k141_93_49

85. Fructose-1-phosphate kinase, EC 2.7.1.56
   ATP + D-Fructose 1-phosphate → ADP + D-Fructose 1,6-bisphosphate + H+  (cytosol)
   Genes: k141_64_49

86. Galactarate dehydratase, EC 4.2.1.42
   D-Galactarate → 5-Dehydro-4-deoxy-D-glucarate + H2O  (cytosol)
   Genes: k141_37_100

87. 5-dehydro-4-deoxyglucarate aldolase, EC 4.1.2.20
   5-Dehydro-4-deoxy-D-glucarate → 2-Hydroxy-3-oxopropanoate + Pyruvate  (cytosol)

88. Hydroxypyruvate isomerase, EC 5.3.1.22
   Hydroxypyruvate ⇌ 2-Hydroxy-3-oxopropanoate  (cytosol)

89. A-galactosidase (melibiose), EC 3.2.1.22
   H2O + Melibiose → D-Galactose + D-Glucose  (cytosol)
   Genes: k141_100_23 or k141_55_15

90. Galactokinase, EC 2.7.1.6
   ATP + D-Galactose ⇌ ADP + Alpha-D-Galactose 1-phosphate + H+  (cytosol)
   Genes: k141_91_29

91. Gamma-glutamyl-gamma-aminobutyric acid hydrolase, EC 3.5.1.94
   Gamma-glutamyl-gamma aminobutyric acid + H2O → 4-Aminobutanoate + L-Glutamate  (cytosol)
   Genes: k141_50_19 or k141_55_79

92. Gamma glutamyl putrescine synthase, EC 6.3.1.11
   ATP + L-Glutamate + Putrescine → ADP + Gamma-glutamyl-putrescine + H+ + Phosphate  (cytosol)

93. Gamma glutamyl putrescine oxidase
   Gamma-glutamyl-putrescine + H2O + O2 → Gamma-glutamyl-gamma-butyraldehyde + Hydrogen peroxide + Ammonium  (cytosol)

94. Galactitol-1-phosphate dehydrogenase, EC 1.1.1.251
   Galactitol 1-phosphate + NAD+ ⇌ H+ + NADH + D-Tagatose 6-phosphate  (cytosol)
   Genes: k141_20_12

95. Phosphofructokinase, EC 2.7.1.11, 2.7.1.144, 2.7.1.56
   ATP + D-Tagatose 6-phosphate → ADP + H+ + D-Tagatose 1,6-biphosphate  (cytosol)
   Genes: k141_134_252 or k141_78_139

96. Glycolate oxidase
   2-Demethylmenaquinone 8 + Glycolate → 2-Demethylmenaquinol 8 + Glyoxylate  (cytosol)

97. Glucuronate isomerase (D-galacturonate), EC 5.3.1.12
   D-Galacturonate ⇌ D-Tagaturonate  (cytosol)
   Genes: k141_124_1

98. Tagaturonate reductase, EC 1.1.1.58
   D-Altronate + NAD+ ⇌ H+ + NADH + D-Tagaturonate  (cytosol)
   Genes: k141_124_2

99. 3-hydroxyadipyl-CoA dehydrogenase (NAD+), EC 1.1.1.157, 1.1.1.35
   (3S)-3-Hydroxyadipyl-CoA + NAD+ ⇌ H+ + NADH + 3-Oxoadipyl-CoA  (cytosol)

100. Hydroxypyruvate reductase (NADH), EC 1.1.1.26, 1.1.1.29, 1.1.1.81
   H+ + Hydroxypyruvate + NADH → (R)-Glycerate + NAD+  (cytosol)
   Genes: k141_108_65 or k141_26_14 or k141_46_30 or k141_9_5

101. Hydroxypyruvate reductase (NADPH), EC 1.1.1.79, 1.1.1.81
   H+ + Hydroxypyruvate + NADPH → (R)-Glycerate + NADP+  (cytosol)
   Genes: k141_108_65

102. B-galactosidase, EC 3.2.1.108, 3.2.1.23
   H2O + Lactose → D-Galactose + D-Glucose  (cytosol)
   Genes: k141_106_17 or k141_130_8 or k141_55_38 or k141_59_36

103. B-galactosidase, EC 3.2.1.108, 3.2.1.23
   H2O + Lactose → D-Galactose + D-Glucose  (periplasm)
   Genes: k141_106_17

104. Lyxose isomerase, EC 5.3.1.-
   L-Lyxose → L-Xylulose  (cytosol)
   Genes: k141_89_31

105. L-xylulokinase, EC 2.7.1.53
   ATP + L-Xylulose → ADP + H+ + L-Xylulose 5-phosphate  (cytosol)

106. L-xylulose 5-phosphate 3-epimerase, EC 5.-.-.-, 5.1.3.22
   L-Xylulose 5-phosphate → L-Ribulose 5-phosphate  (cytosol)

107. Malate decarboxylating oxidoreductase (decarboxylating), EC 1.1.1.83
   D-Malate + NAD+ → CO2 + NADH + Pyruvate  (cytosol)
   Genes: k141_77_5

108. Mannonate oxidoreductase, EC 1.1.1.57
   D-Mannonate + NAD+ ⇌ D-Fructuronate + H+ + NADH  (cytosol)

109. Glucuronate isomerase (D-glucuronate), EC 5.3.1.12
   D-Glucuronate ⇌ D-Fructuronate  (cytosol)
   Genes: k141_124_1

110. 1-O-Methyl-Beta-D-glucuronidase
   H2O + 1-O-methyl-Beta-D-glucuronate → D-Glucuronate + Methanol  (cytosol)
   Genes: k141_122_48

111. Alcohol dehydrogenase (methanol), EC 1.1.1.244
   Methanol + NAD+ ⇌ Formaldehyde + H+ + NADH  (cytosol)
   Genes: k141_100_19

112. D-mannonate hydrolyase, EC 4.2.1.8
   D-Mannonate → 2-Dehydro-3-deoxy-D-gluconate + H2O  (cytosol)
   Genes: k141_35_80 or k141_37_82

113. 2-Oxobutanoate formate lyase, EC 2.3.1.54
   2-Oxobutanoate + CoA → Formate + Propanoyl-CoA  (cytosol)
   Genes: k141_140_194 or k141_40_9 or (k141_140_193 and k141_140_194) or (k141_40_10 and k141_40_9)

114. Phosphomannomutase, EC 5.4.2.8
   D-Mannose 1-phosphate ⇌ D-Mannose 6-phosphate  (cytosol)
   Genes: k141_17_83 or k141_25_72 or k141_92_32

115. Mannose 6-phosphate phosphatase
   H2O + D-Mannose 6-phosphate → D-Mannose + Phosphate  (cytosol)
   Genes: k141_26_20

116. Hexokinase (D-mannose:ATP), EC 2.7.1.1, 2.7.1.7
   ATP + D-Mannose → ADP + H+ + D-Mannose 6-phosphate  (cytosol)

117. Phosphopentomutase, EC 5.4.2.2, 5.4.2.7
   Alpha-D-Ribose 1-phosphate ⇌ Alpha-D-Ribose 5-phosphate  (cytosol)
   Genes: k141_25_72 or k141_92_32

118. Ribose 5-phosphate phosphatase
   H2O + Alpha-D-Ribose 5-phosphate → Phosphate + D-Ribose  (cytosol)
   Genes: k141_26_20

119. Ribokinase, EC 2.7.1.15
   ATP + D-Ribose → ADP + H+ + Alpha-D-Ribose 5-phosphate  (cytosol)
   Genes: k141_64_49 or k141_71_23

120. L-rhamnose isomerase, EC 5.3.1.14
   L-Rhamnose ⇌ L-Rhamnulose  (cytosol)
   Genes: k141_89_31

121. Rhamnulokinase, EC 2.7.1.5
   ATP + L-Rhamnulose → ADP + H+ + L-Rhamnulose 1-phosphate  (cytosol)
   Genes: k141_89_30

122. Sucrose hydrolyzing enzyme, EC 2.4.1.10, 2.4.1.4, 2.4.1.9, 3.2.1.10, 3.2.1.20, 3.2.1.26, 3.2.1.48
   H2O + Sucrose → D-Fructose + D-Glucose  (cytosol)
   Genes: k141_55_23

123. Acyl-CoA dehydrogenase (pentanoyl-CoA)
   FAD + Pentanoyl-CoA ⇌ FADH2 + Pent-2-enoyl-CoA  (cytosol)
   Genes: k141_59_63

124. Xylose isomerase, EC 5.3.1.5
   D-Xylose ⇌ D-Xylulose  (cytosol)
   Genes: k141_108_118

125. Xylulokinase, EC 2.7.1.17
   ATP + D-Xylulose → ADP + H+ + D-Xylulose 5-phosphate  (cytosol)
   Genes: k141_108_119 or k141_91_35

Genes: k141_130_29, k141_108_65, k141_78_70, k141_89_9, k141_71_2, k141_17_5, k141_125_16, k141_25_61, k141_100_19, k141_20_12, k141_35_69, k141_116_31, k141_134_115, k141_9_18, k141_127_29, k141_37_100, k141_55_8, k141_55_30, k141_91_34, k141_108_121, k141_108_150, k141_26_41, k141_37_102, k141_78_190, k141_139_54, k141_89_13, k141_64_49, k141_35_31, k141_134_178, k141_26_20, k141_91_33, k141_17_14, k141_17_2, k141_91_29, k141_100_23, k141_55_15, k141_50_19, k141_55_79, k141_87_75, k141_124_1, k141_17_6, k141_26_14, k141_46_30, k141_9_5, k141_106_17, k141_130_8, k141_55_38, k141_59_36, k141_89_31, k141_77_5, k141_108_112, k141_134_16, k141_17_83, k141_93_35, k141_134_278, k141_122_48, k141_134_276, k141_130_40, k141_55_23, k141_68_10, k141_9_13, k141_9_12, k141_59_45, k141_59_44, k141_35_80, k141_37_82, k141_140_194, k141_40_9, k141_140_193, k141_40_10, k141_78_15, k141_64_52, k141_134_252, k141_78_139, k141_134_288, k141_17_12, k141_25_72, k141_55_28, k141_92_32, k141_75_62, k141_46_16, k141_75_61, k141_71_23, k141_108_119, k141_91_35, k141_25_68, k141_89_30, k141_124_2, k141_64_55, k141_37_81, k141_26_31, k141_108_39, k141_127_17, k141_93_49, k141_59_63, k141_108_118

Subsystem: Alternate Carbon Metabolism